A KEGG organism pathway
Organism: Pelotomaculum thermopropionicum (Prokaryotes > Bacteria > Clostridia > Pelotomaculum)
The steps and any description are KEGG's general ones. This genome's genes are matched to them by orthology.

Reaction sequence 1
(1) Pyruvate => (S)-2-Acetolactate. (S)-2-Acetolactate + CO2 <=> 2 Pyruvate (R00226, EC 2.2.1.6). Catalysed by acetolactate synthase I/II/III large subunit: IlvB (PTH_0527), IlvB (PTH_0530); acetolactate synthase I/III small subunit: IlvH (PTH_0528), IlvH (PTH_0736).
(2) (S)-2-Acetolactate <=> 3-Hydroxy-3-methyl-2-oxobutanoic acid (R05071, EC 1.1.1.86). Catalysed by ketol-acid reductoisomerase: IlvC (PTH_0529).
(3) 3-Hydroxy-3-methyl-2-oxobutanoic acid => (R)-2,3-Dihydroxy-3-methylbutanoate. (R)-2,3-Dihydroxy-3-methylbutanoate + NADP+ <=> 3-Hydroxy-3-methyl-2-oxobutanoic acid + NADPH + H+ (R04440, EC 1.1.1.86). Catalysed by ketol-acid reductoisomerase: IlvC.
- Alternative to steps 2-3: (S)-2-Acetolactate => (R)-2,3-Dihydroxy-3-methylbutanoate. (R)-2,3-Dihydroxy-3-methylbutanoate + NADP+ <=> (S)-2-Acetolactate + NADPH + H+ (R04439, EC 1.1.1.86). Catalysed by ketol-acid reductoisomerase: IlvC.
(4) (R)-2,3-Dihydroxy-3-methylbutanoate => 3-Methyl-2-oxobutanoic acid. (R)-2,3-Dihydroxy-3-methylbutanoate <=> 3-Methyl-2-oxobutanoic acid + H2O (R04441, EC 4.2.1.9). Catalysed by dihydroxy-acid dehydratase: IlvD (PTH_0526).
(5) 3-Methyl-2-oxobutanoic acid <=> L-Valine. L-Valine + 2-Oxoglutarate <=> 3-Methyl-2-oxobutanoic acid + L-Glutamate (R01214, EC 2.6.1.42). Catalysed by branched-chain amino acid aminotransferase: IlvE (PTH_0525).
(6) New starting compound: 2-Oxobutanoate => (S)-2-Aceto-2-hydroxybutanoate. Pyruvate + 2-Oxobutanoate <=> (S)-2-Aceto-2-hydroxybutanoate + CO2 (R08648, EC 2.2.1.6). Catalysed by acetolactate synthase I/II/III large subunit: IlvB; acetolactate synthase I/III small subunit: IlvH.
(7) (S)-2-Aceto-2-hydroxybutanoate <=> (R)-3-Hydroxy-3-methyl-2-oxopentanoate (R05069, EC 1.1.1.86). Catalysed by ketol-acid reductoisomerase: IlvC.
(8) (R)-3-Hydroxy-3-methyl-2-oxopentanoate => (R)-2,3-Dihydroxy-3-methylpentanoate. (R)-2,3-Dihydroxy-3-methylpentanoate + NADP+ <=> (R)-3-Hydroxy-3-methyl-2-oxopentanoate + NADPH + H+ (R05068, EC 1.1.1.86). Catalysed by ketol-acid reductoisomerase: IlvC.
(9) (R)-2,3-Dihydroxy-3-methylpentanoate => (S)-3-Methyl-2-oxopentanoic acid. (R)-2,3-Dihydroxy-3-methylpentanoate <=> (S)-3-Methyl-2-oxopentanoic acid + H2O (R05070, EC 4.2.1.9). Catalysed by dihydroxy-acid dehydratase: IlvD.
(10) (S)-3-Methyl-2-oxopentanoic acid <=> L-Isoleucine. L-Isoleucine + 2-Oxoglutarate <=> (S)-3-Methyl-2-oxopentanoic acid + L-Glutamate (R02199, EC 2.6.1.42). Catalysed by branched-chain amino acid aminotransferase: IlvE.

Reaction sequence 2
(1) L-Glutamate => N-Acetyl-L-glutamate. Acetyl-CoA + L-Glutamate <=> CoA + N-Acetyl-L-glutamate (R00259, EC 2.3.1.1). Catalysed by amino-acid N-acetyltransferase: ArgA (PTH_1062); glutamate N-acetyltransferase / amino-acid N-acetyltransferase: ArgJ (PTH_0502).
(2) N-Acetyl-L-glutamate => N-Acetyl-L-glutamate 5-phosphate. ATP + N-Acetyl-L-glutamate <=> ADP + N-Acetyl-L-glutamate 5-phosphate (R02649, EC 2.7.2.8). Catalysed by acetylglutamate kinase: ArgB (PTH_0503).
(3) N-Acetyl-L-glutamate 5-phosphate => N-Acetyl-L-glutamate 5-semialdehyde. N-Acetyl-L-glutamate 5-semialdehyde + Orthophosphate + NADP+ <=> N-Acetyl-L-glutamate 5-phosphate + NADPH + H+ (R03443, EC 1.2.1.38). Catalysed by N-acetyl-gamma-glutamyl-phosphate reductase: ArgC (PTH_0501).
(4) N-Acetyl-L-glutamate 5-semialdehyde => N-Acetylornithine. N-Acetylornithine + 2-Oxoglutarate <=> N-Acetyl-L-glutamate 5-semialdehyde + L-Glutamate (R02283, EC 2.6.1.11). Catalysed by acetylornithine/N-succinyldiaminopimelate aminotransferase: ArgD (PTH_0504).
(5) N-Acetylornithine => L-Ornithine. N-Acetylornithine + L-Glutamate <=> L-Ornithine + N-Acetyl-L-glutamate (R02282, EC 2.3.1.35). Catalysed by glutamate N-acetyltransferase / amino-acid N-acetyltransferase: ArgJ.

Reaction sequence 3
(1) 3-Methyl-2-oxobutanoic acid + Acetyl-CoA => alpha-Isopropylmalate. alpha-Isopropylmalate + CoA <=> Acetyl-CoA + 3-Methyl-2-oxobutanoic acid + H2O (R01213, EC 2.3.3.13). Catalysed by 2-isopropylmalate synthase: LeuA (PTH_0531), LeuA (PTH_0535).
(2) alpha-Isopropylmalate => (2R,3S)-3-Isopropylmalate. alpha-Isopropylmalate <=> 2-Isopropylmaleate + H2O (R03968, EC 4.2.1.33). Catalysed by 3-isopropylmalate/(R)-2-methylmalate dehydratase large subunit: LeuC (PTH_0532), LeuC (PTH_2519); 3-isopropylmalate/(R)-2-methylmalate dehydratase small subunit: LeuD (PTH_0533), LeuD (PTH_2518). Then: (2R,3S)-3-Isopropylmalate <=> 2-Isopropylmaleate + H2O (R04001, EC 4.2.1.33). Catalysed by 3-isopropylmalate/(R)-2-methylmalate dehydratase large subunit: LeuC; 3-isopropylmalate/(R)-2-methylmalate dehydratase small subunit: LeuD.
(3) (2R,3S)-3-Isopropylmalate => 4-Methyl-2-oxopentanoate. (2R,3S)-3-Isopropylmalate + NAD+ <=> (2S)-2-Isopropyl-3-oxosuccinate + NADH + H+ (R04426, EC 1.1.1.85). Catalysed by 3-isopropylmalate dehydrogenase: LeuB (PTH_0534). Then: 4-Methyl-2-oxopentanoate + CO2 <=> (2S)-2-Isopropyl-3-oxosuccinate (R01652). Non-enzymatic.

Reaction sequence 4 (genes listed for only part of it)
(1) Pyruvate => (R)-2-Methylmalate. Reaction R07399. No gene is listed for this step.
(2) (R)-2-Methylmalate => 2-Methylmaleate. (R)-2-Methylmalate <=> 2-Methylmaleate + H2O (R03896, EC 4.2.1.35). Catalysed by 3-isopropylmalate/(R)-2-methylmalate dehydratase large subunit: LeuC; 3-isopropylmalate/(R)-2-methylmalate dehydratase small subunit: LeuD.
(3) 2-Methylmaleate => D-erythro-3-Methylmalate. 2-Methylmaleate + H2O <=> D-erythro-3-Methylmalate (R03898, EC 4.2.1.35). Catalysed by 3-isopropylmalate/(R)-2-methylmalate dehydratase large subunit: LeuC; 3-isopropylmalate/(R)-2-methylmalate dehydratase small subunit: LeuD.
(4) D-erythro-3-Methylmalate => 2-Oxobutanoate. 2-Oxobutanoate + CO2 + NADH + H+ <=> D-erythro-3-Methylmalate + NAD+ (R00994, EC 1.1.1.85). Catalysed by 3-isopropylmalate dehydrogenase: LeuB.

Further reactions
- Isocitrate => 2-Oxoglutarate. Isocitrate + NAD+ <=> 2-Oxoglutarate + CO2 + NADH + H+ (R00709, EC 1.1.1.41). Catalysed by isocitrate dehydrogenase (NAD+): LeuB (PTH_2517).
- L-Aspartate => 4-Phospho-L-aspartate. ATP + L-Aspartate <=> ADP + 4-Phospho-L-aspartate (R00480, EC 2.7.2.4). Catalysed by aspartate kinase: LysC (PTH_1287), LysC (PTH_1599).
- 4-Phospho-L-aspartate => L-Aspartate 4-semialdehyde. L-Aspartate 4-semialdehyde + Orthophosphate + NADP+ <=> 4-Phospho-L-aspartate + NADPH + H+ (R02291, EC 1.2.1.11). Catalysed by aspartate-semialdehyde dehydrogenase: Asd (PTH_1286).
- Links 2-Oxoglutarate + L-Phenylalanine and L-Glutamate + Phenylpyruvate. L-Phenylalanine + 2-Oxoglutarate <=> Phenylpyruvate + L-Glutamate (R00694, EC 2.6.1.1). Catalysed by aspartate aminotransferase: PTH_1798; aspartate aminotransferase: PTH_1421.
- Links 2-Oxoglutarate + L-Tyrosine and L-Glutamate + 3-(4-Hydroxyphenyl)pyruvate. L-Tyrosine + 2-Oxoglutarate <=> 3-(4-Hydroxyphenyl)pyruvate + L-Glutamate (R00734, EC 2.6.1.1). Catalysed by aspartate aminotransferase: PTH_1798; aspartate aminotransferase: PTH_1421.
- 2-Oxoglutarate => Succinyl-CoA. 2 Reduced ferredoxin + Succinyl-CoA + CO2 + 2 H+ <=> 2 Oxidized ferredoxin + 2-Oxoglutarate + CoA (R01197, EC 1.2.7.11, 1.2.7.3). Catalysed by 2-oxoglutarate/2-oxoacid ferredoxin oxidoreductase subunit alpha: PorA (PTH_0056), PorA (PTH_0847), PorA (PTH_1205); 2-oxoglutarate/2-oxoacid ferredoxin oxidoreductase subunit beta: PorB (PTH_0057), PorB (PTH_0846), PorB (PTH_1206); 2-oxoglutarate ferredoxin oxidoreductase subunit delta: PTH_0059, PTH_0848, PTH_1204; 2-oxoglutarate ferredoxin oxidoreductase subunit gamma: PorG (PTH_0058), PorG (PTH_0845), PorG (PTH_1207).
- Pyruvate => Acetyl-CoA. 2 Reduced ferredoxin + Acetyl-CoA + CO2 + 2 H+ <=> 2 Oxidized ferredoxin + Pyruvate + CoA (R01196, EC 1.2.7.1, 1.2.7.11). Catalysed by 2-oxoglutarate/2-oxoacid ferredoxin oxidoreductase subunit alpha: PorA; 2-oxoglutarate/2-oxoacid ferredoxin oxidoreductase subunit beta: PorB; pyruvate-ferredoxin/flavodoxin oxidoreductase: MmcM (PTH_1369).
- Pyruvate => Acetyl-CoA. Pyruvate + CoA + Oxidized flavodoxin <=> Acetyl-CoA + CO2 + Reduced flavodoxin (R10866, EC 1.2.8.1). Catalysed by pyruvate-ferredoxin/flavodoxin oxidoreductase: MmcM.
- (S)-2-Acetolactate => (R)-Acetoin. (S)-2-Acetolactate <=> (R)-Acetoin + CO2 (R02948, EC 4.1.1.5). Catalysed by acetolactate decarboxylase: AlsD (PTH_2318), AlsD (PTH_2358).
- 2-Oxobutanoate <=> (S)-2-Aminobutanoate. (S)-2-Aminobutanoate + 2-Oxoglutarate <=> 2-Oxobutanoate + L-Glutamate (R10991, EC 2.6.1.42). Catalysed by branched-chain amino acid aminotransferase: IlvE.
- Oxaloacetate <=> L-Aspartate. L-Aspartate + 2-Oxoglutarate <=> Oxaloacetate + L-Glutamate (R00355, EC 2.6.1.1). Catalysed by aspartate aminotransferase: PTH_1798; aspartate aminotransferase: PTH_1421.
- alpha-Isopropylmalate => (2R,3S)-3-Isopropylmalate. (2R,3S)-3-Isopropylmalate <=> alpha-Isopropylmalate (R10170, EC 4.2.1.33). Catalysed by 3-isopropylmalate/(R)-2-methylmalate dehydratase large subunit: LeuC; 3-isopropylmalate/(R)-2-methylmalate dehydratase small subunit: LeuD.
- (2R,3S)-3-Isopropylmalate => 4-Methyl-2-oxopentanoate. (2R,3S)-3-Isopropylmalate + NAD+ <=> 4-Methyl-2-oxopentanoate + CO2 + NADH + H+ (R10052, EC 1.1.1.85). Catalysed by 3-isopropylmalate dehydrogenase: LeuB.
- 4-Methyl-2-oxopentanoate <=> L-Leucine. L-Leucine + 2-Oxoglutarate <=> 4-Methyl-2-oxopentanoate + L-Glutamate (R01090, EC 2.6.1.42). Catalysed by branched-chain amino acid aminotransferase: IlvE.
- 2-(2'-Methylthio)ethylmalic acid <=> 3-(2'-Methylthio)ethylmalic acid (R08620, EC 4.2.1.170). Catalysed by 3-isopropylmalate/(R)-2-methylmalate dehydratase large subunit: LeuC.
- Links 2-Oxo-5-methylthiopentanoic acid and Homomethionine. 2-Oxo-5-methylthiopentanoic acid + L-Amino acid <=> Homomethionine + 2-Oxo acid (R08622, EC 2.6.1.-). Catalysed by branched-chain amino acid aminotransferase: IlvE.
- 2-(3'-Methylthio)propylmalic acid <=> 3-(3'-Methylthio)propylmalic acid (R08624, EC 4.2.1.170). Catalysed by 3-isopropylmalate/(R)-2-methylmalate dehydratase large subunit: LeuC.
- Links 2-Oxo-6-methylthiohexanoic acid and Dihomomethionine. 2-Oxo-6-methylthiohexanoic acid + L-Amino acid <=> Dihomomethionine + 2-Oxo acid (R08626, EC 2.6.1.-). Catalysed by branched-chain amino acid aminotransferase: IlvE.
- 2-(4'-Methylthio)butylmalic acid <=> 3-(4'-Methylthio)butylmalic acid (R08628, EC 4.2.1.170). Catalysed by 3-isopropylmalate/(R)-2-methylmalate dehydratase large subunit: LeuC.
- 2-(5'-Methylthio)pentylmalic acid <=> 3-(5'-Methylthio)pentylmalic acid (R08634, EC 4.2.1.170). Catalysed by 3-isopropylmalate/(R)-2-methylmalate dehydratase large subunit: LeuC.
- 2-(6'-Methylthio)hexylmalic acid <=> 3-(6'-Methylthio)hexylmalic acid (R08641, EC 4.2.1.170). Catalysed by 3-isopropylmalate/(R)-2-methylmalate dehydratase large subunit: LeuC.
- 2-(7'-Methylthio)heptylmalic acid <=> 3-(7'-Methylthio)heptylmalic acid (R08645, EC 4.2.1.170). Catalysed by 3-isopropylmalate/(R)-2-methylmalate dehydratase large subunit: LeuC.

Name of this pathway: 2-Oxocarboxylic acid metabolism - Pelotomaculum thermopropionicum
KEGG pathway pth01210
Class: Pathway map

2-Oxocarboxylic acids, also called 2-oxo acids and alpha-keto acids, are the most elementary set of metabolites that includes pyruvate (2-oxopropanoate), 2-oxobutanoate, oxaloacetate (2-oxosuccinate) and 2-oxoglutarate. This diagram illustrates the architecture of chain extension and modification reaction modules for 2-oxocarboxylic acids. The chain extension module RM001 is a tricarboxylic pathway where acetyl-CoA derived carbon is used to extend the chain length by one. The chain modification modules RM002 (including RM032) and RM033, together with a reductive amination step (RC00006 or RC00036), generate basic and branched-chain amino acids, respectively. The modification module RM030 is used in the biosynthesis of glucosinolates, a class of plant secondary metabolites, for conversion to oxime followed by addition of thio-glucose moiety. Furthermore, the chain extension from 2-oxoadipate to 2-oxosuberate is followed by coenzyme B biosynthesis in methonogenic archaea.

Modules complete in this genome
- Valine/isoleucine biosynthesis, pyruvate => valine / 2-oxobutanoate => isoleucine (M00019)
- Ornithine biosynthesis, glutamate => ornithine (M00028)
- Leucine biosynthesis, 2-oxoisovalerate => 2-oxoisocaproate (M00432)
- Pyruvate oxidation, pyruvate => acetyl-CoA (M00307)

Related pathways
- Citrate cycle (TCA cycle); Arginine biosynthesis; Alanine, aspartate and glutamate metabolism; Glycine, serine and threonine metabolism; Cysteine and methionine metabolism; Valine, leucine and isoleucine biosynthesis; Lysine biosynthesis; Lysine degradation; Pyruvate metabolism; Propanoate metabolism; Methane metabolism
